sco_target_model_sco (kaist-sbml/gem): Citric Acid Cycle
Organism: Streptomyces coelicolor A3(2)
10 reactions and 26 genes.

- H2O + Fumarate <=> L-Malate in the cytoplasm. fumarase (EC 4.2.1.2), encoded by SCO5042.
- L-Malate + NAD+ <=> Oxaloacetate + NADH + H+ in the cytoplasm. malate dehydrogenase (EC 1.1.1.299, 1.1.1.37), encoded by SCO4827.
- H2O + Acetyl-CoA + Oxaloacetate => CoA + H+ + Citrate in the cytoplasm. citrate synthase (EC 2.3.3.1, 2.3.3.16, 2.3.3.3), encoded by SCO4388 or SCO2736 or SCO5832 or SCO4388 or SCO2736 or SCO5832.
- Citrate <=> H2O + cis-Aconitate in the cytoplasm. aconitase (half-reaction A, Citrate hydro-lyase) (EC 4.2.1.3), encoded by SCO5926 or SCO5999.
- cis-Aconitate + H2O <=> Isocitrate in the cytoplasm. aconitase (half-reaction B, Isocitrate hydro-lyase) (EC 4.2.1.3), encoded by SCO5926 or SCO5999.
- Isocitrate + NADP+ <=> NADPH + 2-Oxoglutarate + CO2 in the cytoplasm. isocitrate dehydrogenase (NADP) (EC 1.1.1.42), encoded by SCO7000.
- NAD+ + 2-Oxoglutarate + CoA => Succinyl-CoA + CO2 + NADH in the cytoplasm. 2-Oxogluterate dehydrogenase (EC 1.2.1.52, 1.2.4.2, 1.8.1.4), encoded by (SCO7123 and SCO2181 and SCO5281) or (SCO0884 and SCO3443 and SCO3460 and SCO7123 and SCO2181) or SCO3443 or SCO3460 or SCO2180 or SCO4919.
- CoA + Succinate + ATP <=> Succinyl-CoA + ADP + Phosphate in the cytoplasm. succinyl-CoA synthetase (ADP-forming) (EC 6.2.1.5), encoded by (SCO6585 and SCO4808 and SCO4809 and SCO6586) or (SCO6585 and SCO4808 and SCO4809 and SCO6586).
- 2-Oxoglutarate + CoA + NADP+ => Succinyl-CoA + CO2 + NADPH in the cytoplasm. 2-Oxogluterate dehydrogenase (NADP via ferredoxin), encoded by (SCO4594 and SCO6269 and SCO4595 and SCO6270) or (SCO0681 and SCO4594 and SCO6269 and SCO4595 and SCO6270).
- Citrate => Oxaloacetate + Acetate in the cytoplasm. Citrate lyase (EC 4.1.3.6), encoded by SCO2033.

Genes: SCO5926, SCO5999, SCO7123, SCO2181, SCO5281, SCO0884, SCO3443, SCO3460, SCO2180, SCO4919, SCO4594, SCO6269, SCO4595, SCO6270, SCO0681, SCO2033, SCO4388, SCO2736, SCO5832, SCO5042, SCO7000, SCO4827, SCO6585, SCO4808, SCO4809, SCO6586